One subsystem of Mergem of new_model translated to metanetx (mergem v1.1.0) (natJimenez/eukaryo_methods), a genome-scale metabolic model of an organism or community that the file does not name: 16 reactions and 34 genes.
The model file names no subsystems; reactions are grouped by the subsystem or pathway that their identifiers have in BiGG, VMH, KEGG or MetaCyc, so a group may be only a fragment of its pathway.

reaction | equation | compartment | EC | gene rule | PMID
(S)-Malate:Acceptor Oxidoreductase | L-Malate + A <=> Oxaloacetate + Ah2 | cytosol | - | acti:UA75_05545 | -
Citrate Synthase | H2O + Acetyl-Coa + Oxaloacetate => Coa + H+ + Citrate | cytosol | - | cbae:COR50_09200 or bbau:AEM51_11975 | -
Aconitate Hydratase | Citrate <=> H2O + Cis-Aconitate | cytosol | - | ial:IALB_2872 or pir:VN12_09225 | -
Aconitate Hydratase, Cytoplasmic, Putative / Citrate Hydro-Lyase/Aconitase, Putative | Cis-Aconitate + H2O <=> Isocitrate | cytosol | - | ial:IALB_2872 or pir:VN12_09225 | -
Isocitrate:Nadp+ Oxidoreductase | Isocitrate + Nadp <=> Nadph + H+ + Oxalosuccinate | cytosol | - | psez:HME7025_00498 or ald:GFH31_09110 or bdc:DOE51_18175 or nba:CUN60_02420 | -
Idp1 | Oxalosuccinate + H+ => Co2 + 2-Oxoglutarate | cytosol | - | psez:HME7025_00498 or ald:GFH31_09110 or bdc:DOE51_18175 or nba:CUN60_02420 | -
2-Oxoglutarate Dehydrogenase E1 Component, Putative / Oxoglutarate Decarboxylase, Putative / Alpha-Ketoglutaric Dehydrogenase, Putative | 2-Oxoglutarate + Tpp + H+ => 3-Carboxy-1-Hydroxypropyl-Thpp + Co2 | cytosol | - | rru:Rru_A1213 or tmo:TMO_3006 | -
2-Oxoglutarate Dehydrogenase E1 Component, Putative / Oxoglutarate Decarboxylase, Putative / Alpha-Ketoglutaric Dehydrogenase, Putative | Enzyme N6-(Lipoyl)Lysine + 3-Carboxy-1-Hydroxypropyl-Thpp <=> [Dihydrolipoyllysine-Residue Succinyltransferase] S-Succinyldihydrolipoyllysine + Tpp | cytosol | - | rru:Rru_A1213 or tmo:TMO_3006 | -
2-Oxoacid Dehydrogenase Family Protein | Succinyl-Coa + Enzyme N6-(Dihydrolipoyl)Lysine <=> [Dihydrolipoyllysine-Residue Succinyltransferase] S-Succinyldihydrolipoyllysine + Coa | cytosol | - | sal:Sala_2227 or jan:Jann_0832 or ppru:FDP22_03600 or salo:EF888_18605 | -
Isocitrate Dehydrogenase [Nad] Subunit 1, Mitochondrial | Nad + Isocitrate => Nadh + Co2 + 2-Oxoglutarate | cytosol | - | tsg:HLK68_12230 or cts:Ctha_2161 or sur:STAUR_6918 | -
Atp-Citrate (Pro-S-)-Lyase | Atp + Coa + Citrate <=> Adp + Phosphate + Acetyl-Coa + Oxaloacetate | cytosol | - | nis:NIS_0652 or pmx:PERMA_1715 or cmed:FE773_04940 or mhi:Mhar_1526 | -
Malate Dehydrogenase (Nad) | Nad + L-Malate <=> Nadh + Oxaloacetate + H+ | cytosol | - | xau:Xaut_0258 or dpt:Deipr_0097 or plf:PANA5342_0497 | -
Complex_Ii | Succinate + Q <=> Fumarate + Qh2 | cytosol | - | lug:FPZ22_02275 or pla:Plav_1436 or woc:BA177_07735 | -
Fumarate Hydratase | L-Malate <=> H2O + Fumarate | cytosol | - | tmo:TMO_0081 | -
Pyruvic Carboxylase | Atp + Pyruvate + H2Co3 => Adp + Phosphate + Oxaloacetate + H+ | cytosol | - | samy:DB32_005317 | -
Succinate Thiokinase | Atp + Coa + Succinate <=> Adp + Phosphate + Succinyl-Coa | cytosol | - | agl:PYTT_0798 or roo:G5S37_24015 or rbm:TEF_19565 or paek:D3873_04775 | -

Subsystem: Citrate cycle (TCA cycle)